Path2Models BMID000000141203: Taurine and hypotaurine metabolism
Organism: Haemophilus somnus (strain 2336)
4 reactions and 7 genes.
The model assigns no subsystems; reactions are grouped by the KEGG pathway of their KEGG reaction, so a group may be only a fragment of its pathway. Arrows are two-way because the pipeline did not curate directions.

1. acetyl-CoA:phosphate acetyltransferase, EC 2.3.1.8
   CoA + acetyl phosphate(2-) <-> acetyl-CoA(4-) + phosphate  (intracellular)
   Genes: pta [HSM_1271] or MetaCyc_GHWT_1306_MONOMER

2. ATP:acetate phosphotransferase, EC 2.7.2.1, 2.7.2.15
   acetyl phosphate(2-) + ADP <-> acetate + ATP  (intracellular)
   Genes: HSM_RS06580 [HSM_1272] or MetaCyc_GHWT_1307_MONOMER

3. L-glutamate:NAD+ oxidoreductase (deaminating), EC 1.4.1.2, 1.4.1.3, 1.4.1.4
   H2O + NAD(+) + L-glutamate <-> H(+) + NADH(2-) + NH4(+) + 2-oxoglutarate  (intracellular)
   Genes: gdhA [HSM_0283] or HSM_RS06760 [HSM_1307]

4. L-Alanine:NAD+ oxidoreductase (deaminating), EC 1.4.1.1
   H2O + L-alanine zwitterion + NAD(+) <-> H(+) + NADH(2-) + NH4(+) + pyruvate  (intracellular)
   Genes: HSM_RS05030 [HSM_0970]

Genes: pta, MetaCyc_GHWT_1306_MONOMER, HSM_RS06580, MetaCyc_GHWT_1307_MONOMER, gdhA, HSM_RS06760, HSM_RS05030